Reactions with no subsystem in an organism or community that the file does not name
Subsystem of GCF_001424045 (apachecolab/GEM-Generation-Pipeline), a genome-scale metabolic model of an organism or community that the file does not name. It holds 17 reactions and 17 genes.

1. Phosphoadenylyl selenate reductase  thioredoxin (ADSELR)
   3'-Phosphoadenylylselenate + Reduced thioredoxin -> 2 H+ + Adenosine 3',5'-bisphosphate + Selenite + Oxidized thioredoxin  (cytosol)
   Genes: WP_062477287.1 or WP_062596298.1

2. Alcohol dehydrogenase  forward rxn  ethanol   acetaldehyde (ALCDpp)
   Ethanol + Pyrroloquinoline-quinone -> Acetaldehyde + Reduced pyrroloquinoline-quinone  (periplasm)

3. AMP deaminase (AMPD2)
   AMP + H2O -> IMP + Ammonia  (cytosol)
   Genes: WP_062594886.1

4. L-asparaginase (ASNN_1)
   L-Asparagine + H2O -> L-Aspartate + H+ + Ammonia  (cytosol)
   Genes: WP_062593253.1

5. L-aspartate oxidase (deaminating; oxaloacetate) (ASPO5_2)
   L-Aspartate + H2O + O2 -> Hydrogen peroxide + H+ + Ammonia + Oxaloacetate  (cytosol)
   Genes: WP_062594956.1

6. Biomass reaction (Growth)
   0.000223 10-Formyltetrahydrofolate + 0.513689 L-Alanine + 0.000223 S-Adenosyl-L-methionine + 0.295792 L-Arginine + 0.241055 L-Asparagine + 0.241055 L-Aspartate + 54.1248 ATP + 0.005205 Calcium + 0.005205 Chloride + 0.000576 CoA + 0.0001 Co2+ + 0.133508 CTP + 0.000709 Copper + 0.09158 L-Cysteine + 0.026166 DATP + 0.027017 DCTP + 0.027017 DGTP + 0.026166 DTTP + 0.000223 FAD + 0.006715 Fe2+ + 0.007808 Iron (Fe3+) + 0.26316 L-Glutamine + 0.26316 L-Glutamate + 0.612638 Glycine + 0.215096 GTP + 48.6015 H2O + 0.094738 L-Histidine + 0.290529 L-Isoleucine + 0.195193 Potassium + 0.450531 L-Leucine + 0.343161 L-Lysine + 0.153686 L-Methionine + 0.008675 Magnesium + 0.000223 5,10-Methylenetetrahydrofolate + 0.000691 Manganese + 0.0001 Menaquinol 8 + 0.001831 NAD+ + 0.000447 NADP+ + 0.185265 L-Phenylalanine + 0.221055 L-Proline + 0.000223 Pyridoxal 5'-phosphate + 0.000223 Riboflavin C17H20N4O6 + 0.215792 L-Serine + 0.004338 Sulfate + 0.000223 5,6,7,8-Tetrahydrofolate + 0.000223 Thiamine diphosphate + 0.253687 L-Threonine + 0.056843 L-Tryptophan + 0.137896 L-Tyrosine + 0.1 Undecaprenyl-diphospho-N-acetylmuramoyl-(N-acetylglucosamine)-L-ala-D-glu-meso-2,6-diaminopimeloyl-D-ala-D-ala + 0.144104 UTP + 0.423162 L-Valine + 0.000341 Zinc -> 53.95 ADP + 53.95 H+ + 53.9457 Phosphate + 0.773903 Diphosphate  (cytosol)

7. Catalase  periplasm (CATpp)
   2 Hydrogen peroxide -> 2 H2O + O2  (periplasm)
   Genes: WP_062594898.1

8. Cytosine deaminase (CSND_1)
   Cytosine + H2O -> Ammonia + Uracil  (cytosol)
   Genes: WP_062593901.1

9. Glutamyl tRNA synthetase (GLUTRS_2)
   ATP + L-Glutamate + TRNA (Glu) -> AMP + L-Glutamyl-tRNA(Glu) + Diphosphate  (cytosol)
   Genes: WP_082477299.1

10. Carboxylic acid dissociation (H2CO3D2)
   H+ + Bicarbonate <-> Carbonic acid  (cytosol)
   Genes: none (spontaneous)
   MetaNetX MNXR138494

11. 2--hydroxyphenylacetate hydroxylase (HPHACA)
   2-Hydroxyphenylacetate + H+ + NADH + O2 -> H2O + Homogentisate + NAD+  (cytosol)

12. 2C-methyl-D-erythritol 2,4 cyclodiphosphate dehydratase (FRDX) (MECDPDH3_syn)
   2-C-methyl-D-erythritol 2,4-cyclodiphosphate + 2 Reduced ferredoxin + H+ -> 2 Oxidized ferredoxin + 1-hydroxy-2-methyl-2-(E)-butenyl 4-diphosphate + H2O  (cytosol)
   Genes: WP_062596384.1

13. PDC
   2-(alpha-Hydroxyethyl)thiamine diphosphate <-> Acetaldehyde + Thiamine diphosphate  (cytosol)

14. L-phenylalanine oxidoreductase (decarboxylating) (PHEOR)
   O2 + L-Phenylalanine -> CO2 + H2O + 2 Phenylacetamide  (cytosol)

15. Urease (UREA_1)
   H2O + Urea -> CO2 + 2 Ammonia  (cytosol)
   Genes: WP_062591962.1 and WP_062591970.1 and WP_062591974.1 and WP_062591975.1 and WP_062593278.1 and WP_200943855.1

16. Phosphoadenylyl selenate reductase  glutaredoxin (ADSELR2)
   3'-Phosphoadenylylselenate + Glutaredoxin (reduced) -> Glutaredoxin (oxidized) + 2 H+ + Adenosine 3',5'-bisphosphate + Selenite  (cytosol)
   Genes: WP_062595645.1

17. Glutaredoxin reductase (GRXR), EC 1.8.4.2
   Glutaredoxin (oxidized) + 2 Reduced glutathione -> Glutaredoxin (reduced) + Oxidized glutathione  (cytosol)
   Genes: WP_062593001.1 or WP_062595645.1
   MetaNetX MNXR100431